Pathway: Atrazine degradation - Leclercia sp. LSNIH1
KEGG pathway lei00791
Organism: Leclercia sp. LSNIH1 (Prokaryotes > Bacteria > Enterobacteria > Leclercia)
Projected from a reference pathway through KEGG orthologs, so not all of it need apply to this organism.
Class: Metabolism > Xenobiotics biodegradation and metabolism

Reactions:
* Urea => CO2. Urea + H2O <=> CO2 + 2 Ammonia (R00131, EC 3.5.1.5). Catalysed by urease subunit alpha: ureC (C2U54_01000); urease subunit beta: C2U54_00995; urease subunit gamma: C2U54_00990.
* Urea => Urea-1-carboxylate. ATP + Urea + HCO3- <=> ADP + Orthophosphate + Urea-1-carboxylate (R00774, EC 6.3.4.6). Catalysed by urea/guanidine carboxylase: uca (C2U54_15650).
* Urea-1-carboxylate => CO2. Urea-1-carboxylate + H2O <=> 2 CO2 + 2 Ammonia (R00005, EC 3.5.1.54). Catalysed by allophanate hydrolase: atzF (C2U54_15655).
* Urea => HCO3-. Urea + 2 H2O <=> HCO3- + 2 Ammonia (R13420, EC 3.5.1.5). Catalysed by urease subunit alpha: ureC; urease subunit beta: C2U54_00995; urease subunit gamma: C2U54_00990.
* ATP + Guanidine + HCO3- <=> ADP + Orthophosphate + Carboxyguanidine (R13626, EC 6.3.4.26). Catalysed by urea/guanidine carboxylase: uca.
* Carboxyguanidine + H2O <=> Urea-1-carboxylate + Ammonia (R13628, EC 3.5.1.140). Catalysed by carboxyguanidine deiminase: C2U54_15640; carboxyguanidine deiminase: C2U54_15645.
